# Cardiolipin Biosynthesis CL(i-12:0/i-19:0/i-22:0/i-14:0) (SMP0053619, PW054527)

Organism: Homo sapiens
Category: Disease

## Summary
Cardiolipin (CL) is an important component of the inner mitochondrial membrane where it constitutes about 20% of the total lipid composition. It is essential for the optimal function of numerous enzymes that are involved in mitochondrial energy metabolism. (Wikipedia) Cardiolipin biosynthesis occurs mainly in the mitochondria, but there also exists an alternative synthesis route for CDP-diacylglycerol that takes place in the endoplasmic reticulum. This second route may supplement this pathway. All membrane-localized enzymes are coloured dark green in the image. First, dihydroxyacetone phosphate (or glycerone phosphate) from glycolysis is used by the cytosolic enzyme glycerol-3-phosphate dehydrogenase [NAD(+)] to synthesize sn-glycerol 3-phosphate. Second, the mitochondrial outer membrane enzyme glycerol-3-phosphate acyltransferase esterifies an acyl-group to the sn-1 position of sn-glycerol 3-phosphate to form 1-acyl-sn-glycerol 3-phosphate (lysophosphatidic acid or LPA). Third, the enzyme 1-acyl-sn-glycerol-3-phosphate acyltransferase converts LPA into phosphatidic acid (PA or 1,2-diacyl-sn-glycerol 3-phosphate) by esterifying an acyl-group to the sn-2 position of the glycerol backbone. PA is then transferred to the inner mitochondrial membrane to continue cardiolipin synthesis. Fourth, magnesium-dependent phosphatidate cytidylyltransferase catalyzes the conversion of PA into CDP-diacylglycerol. Fifth, CDP-diacylglycerol--glycerol-3-phosphate 3-phosphatidyltransferase synthesizes phosphatidylglycerophosphate (PGP). Sixth, phosphatidylglycerophosphatase and protein-tyrosine phosphatase dephosphorylates PGP to form phosphatidylglycerol (PG). Last, cardiolipin synthase catalyzes the synthesis of cardiolipin by transferring a phosphatidyl group from a second CDP-diacylglycerol to PG. It requires a divalent metal cation cofactor. Newly synthesized cardiolipins undergo remodeling, a process carried out by the enzyme tafazzin. A mutated tafazzin gene disrupts this post-synthetic remodeling and causes Barth syndrome (BTHS), an X-linked human disease (PMID: 16973164). BTHS patients seem to lack acyl specificity and consequently, many potential cardiolipin species can exist (PMID: 16226238).

## Reactions
1. NADH + Dihydroxyacetone phosphate + Hydrogen Ion => NAD + Glycerol 3-phosphate; catalyst: Glycerol-3-phosphate dehydrogenase [NAD(+)], cytoplasmic (GPD1)
2. Isododecanoyl-CoA + Glycerol 3-phosphate => Coenzyme A + LPA(i-12:0/0:0); catalyst: Glycerol-3-phosphate acyltransferase 1, mitochondrial (GPAM)
3. LPA(i-12:0/0:0) + Isononadecanoyl-CoA => Coenzyme A + PA(i-12:0/i-19:0); catalyst: 1-acyl-sn-glycerol-3-phosphate acyltransferase epsilon (AGPAT5)
4. Cytidine triphosphate + PA(i-12:0/i-19:0) => CDP-DG(i-12:0/i-19:0) + Pyrophosphate; catalyst: Phosphatidate cytidylyltransferase 2 (CDS2); EC 2.7.7.41
5. CDP-DG(i-12:0/i-19:0) + Glycerol 3-phosphate => Cytidine monophosphate + PGP(i-12:0/i-19:0); catalyst: CDP-diacylglycerol--glycerol-3-phosphate 3-phosphatidyltransferase, mitochondrial (PGS1); EC 2.7.8.5
6. Water + PGP(i-12:0/i-19:0) => PG(i-12:0/i-19:0) + Phosphate; catalyst: Phosphatidylglycerophosphatase and protein-tyrosine phosphatase 1 (PTPMT1)
7. CDP-DG(i-22:0/i-14:0) + PG(i-12:0/i-19:0) => Cytidine monophosphate + CL(i-12:0/i-19:0/i-22:0/i-14:0); catalyst: Cardiolipin synthase (CRLS1)

## Linked pathways
Glycolysis via Dihydroxyacetone phosphate

## Proteins
Phosphatidate cytidylyltransferase 2 (CDS2, O95674); Cardiolipin synthase (CRLS1, Q9UJA2); CDP-diacylglycerol--glycerol-3-phosphate 3-phosphatidyltransferase, mitochondrial (PGS1, Q32NB8); Glycerol-3-phosphate acyltransferase 1, mitochondrial (GPAM, Q9HCL2); Glycerol-3-phosphate dehydrogenase [NAD(+)], cytoplasmic (GPD1, P21695); Phosphatidylglycerophosphatase and protein-tyrosine phosphatase 1 (PTPMT1, Q8WUK0); 1-acyl-sn-glycerol-3-phosphate acyltransferase epsilon (AGPAT5, Q9NUQ2)

## Metabolites
CDP-DG(i-12:0/i-19:0); CDP-DG(i-22:0/i-14:0); CL(i-12:0/i-19:0/i-22:0/i-14:0); Coenzyme A; Cytidine monophosphate; Cytidine triphosphate; Dihydroxyacetone phosphate; Glycerol 3-phosphate; Hydrogen Ion; Isododecanoyl-CoA; Isononadecanoyl-CoA; LPA(i-12:0/0:0); NAD; NADH; PA(i-12:0/i-19:0); PG(i-12:0/i-19:0); PGP(i-12:0/i-19:0); Phosphate; Pyrophosphate; Water

## References
PMID 16678169, PMID 21173190, PMID 22409430, PMID 18238778, PMID 16460752, PMID 24549054, PMID 7772607, PMID 14702039, PMID 17974005